One subsystem of G61_gf (liaochen1988/Deep_learning_metabolomics_Sergei), a genome-scale metabolic model of an organism or community that the file does not name: 4 reactions and 1 gene.
The model file names no subsystems; reactions are grouped by the subsystem or pathway that their identifiers have in BiGG, VMH, KEGG or MetaCyc, so a group may be only a fragment of its pathway.

reaction | equation | compartment | EC | gene rule | PMID
Acetyl-CoA C-acyltransferase (decanoyl-CoA) (r) | Acetyl-CoA + Decanoyl-CoA (n-C10:0CoA) ⇌ 3-Oxododecanoyl-CoA + CoA | cytosol | 2.3.1.9 | - | -
Acetyl-CoA carboxylase | Acetyl-CoA + ATP + Bicarbonate → ADP + H+ + Malonyl CoA + Phosphate | cytosol | 6.4.1.2 | GCOGNHGI_01315 | -
Acyl-CoA dehydrogenase (hexadecanoyl-CoA) | FAD + Palmitoyl-CoA (n-C16:0CoA) ⇌ FADH2 + Trans-Hexadec-2-enoyl-CoA | cytosol | 1.3.3.6, 1.3.8.7, 1.3.8.8, 1.3.8.9, 1.3.99.-, 1.3.99.3 | - | -
3-cis-2-trans-enoyl-CoA isomerase | Hexadecenoyl-CoA (n-C16:1CoA) ⇌ Trans-Hexadec-2-enoyl-CoA | cytosol | 5.3.3.8 | - | -

Subsystem: Membrane Lipid Metabolism